Purine metabolism (De novo) in an organism or community that the file does not name
Subsystem of SRR9219957.asm1 (Gibbons-Lab/2021_microbiome_course_data), a genome-scale metabolic model of an organism or community that the file does not name. It holds 3 reactions and 4 genes.
The model file names no subsystems; reactions are grouped by the subsystem or pathway that their identifiers have in BiGG, VMH, KEGG or MetaCyc, so a group may be only a fragment of its pathway.

- ATP + Glycine + 5-Phospho-beta-D-ribosylamine <-> ADP + N1-(5-Phospho-D-ribosyl)glycinamide + H+ + Phosphate in the cytosol. Phosphoribosylamine---glycine ligase (EC 6.3.4.13), encoded by k141_17_42.
- ATP + 2-(Formamido)-N1-(5-phospho-D-ribosyl)acetamidine -> ADP + 5-amino-1-(5-phospho-D-ribosyl)imidazole + Phosphate + H+ in the cytosol. Phosphoribosylformylglycinamidine cyclo-ligase (EC 6.3.3.1), encoded by k141_17_39.
- 5-amino-1-(5-phospho-D-ribosyl)imidazole + ATP + CO2 + H2O -> 5-amino-1-(5-phospho-D-ribosyl)imidazole-4-carboxylate + ADP + 2 H+ + Phosphate in the cytosol. Phosphoribosylaminoimidazole carboxylase  ATP dependent, encoded by k141_17_30 and k141_17_31.